A KEGG organism pathway
Organism: Streptomyces sp. CNQ-509 (Prokaryotes > Bacteria > Actinomycetota > Streptomyces) (part 6 of 9)
The steps and any description are KEGG's general ones. This genome's genes are matched to them by orthology.

## Further reactions
2-Oxo-3-hydroxy-4-phosphobutanoate <=> O-Phospho-4-hydroxy-L-threonine. O-Phospho-4-hydroxy-L-threonine + 2-Oxoglutarate <=> 2-Oxo-3-hydroxy-4-phosphobutanoate + L-Glutamate (R05085, EC 2.6.1.52). Catalysed by phosphoserine aminotransferase: AA958_13170.
Pyridoxine phosphate <=> Pyridoxal phosphate. Pyridoxine phosphate + Oxygen <=> Hydrogen peroxide + Pyridoxal phosphate (R00278, EC 1.4.3.5). Catalysed by pyridoxamine 5'-phosphate oxidase: AA958_11585, AA958_13115.
L-4-Hydroxyphenylglycine + L-Arginine + L-Serine <=> Nocardicin G. 5 ATP + 3 L-4-Hydroxyphenylglycine + L-Arginine + L-Serine + H2O <=> 5 AMP + 5 Diphosphate + Nocardicin G + L-4-Hydroxyphenylglycyl-L-arginine (R10880). Catalysed by MbtH protein: AA958_29280, AA958_31895, AA958_32755.
D-Galactonate <=> 2-Dehydro-3-deoxy-D-galactonate. D-Galactonate <=> 2-Dehydro-3-deoxy-D-galactonate + H2O (R03033, EC 4.2.1.6). Catalysed by galactonate dehydratase: AA958_03025, AA958_08210, AA958_33555.
3-Phosphonopyruvate <=> Phosphonoacetaldehyde. 3-Phosphonopyruvate <=> Phosphonoacetaldehyde + CO2 (R04053, EC 4.1.1.82). Catalysed by phosphonopyruvate decarboxylase: AA958_29495.
Thiamin monophosphate <=> Thiamine. Thiamin monophosphate + H2O <=> Thiamine + Orthophosphate (R02135, EC 3.1.3.100). Catalysed by ribosome biogenesis GTPase / thiamine phosphate phosphatase: AA958_23580, AA958_28180.
L-Tryptophan <=> Tryptamine. L-Tryptophan <=> Tryptamine + CO2 (R00685, EC 4.1.1.105, 4.1.1.28). Catalysed by aromatic-L-amino-acid/L-tryptophan decarboxylase: AA958_04320, AA958_07535.
2-trans,6-trans-Farnesal <=> Farnesoic acid. 2-trans,6-trans-Farnesal + NAD+ + H2O <=> Farnesoic acid + NADH + H+ (R08146, EC 1.2.1.3). Catalysed by aldehyde dehydrogenase (NAD+): AA958_04595, AA958_13815, AA958_22140.
(S)-Malate <=> Glyoxylate. (S)-Malate + CoA <=> Acetyl-CoA + H2O + Glyoxylate (R00472, EC 2.3.3.9). Catalysed by malate synthase: AA958_28440.
Maleic acid <=> Fumarate (R01087, EC 5.2.1.1). Catalysed by maleate isomerase: AA958_10555.
L-Threonine <=> 2-Oxobutanoate. L-Threonine <=> 2-Oxobutanoate + Ammonia (R00996, EC 4.3.1.19). Catalysed by threonine dehydratase: AA958_00905, AA958_17295, AA958_22360, AA958_26855.
(Gal)1 (GlcNAc)2 (S)1 <=> (Gal)1 (GlcNAc)1 (S)1. G13074 + H2O <=> G01391 + N-Acetyl-D-glucosamine (R07809, EC 3.2.1.52). Catalysed by hexosaminidase: AA958_00365, AA958_04735, AA958_10435, AA958_10935, AA958_11090, AA958_22005.
(Gal)1 (GlcNAc)2 (S)2 <=> (Gal)1 (GlcNAc)1 (S)1. G13073 + H2O <=> G01391 + N-Acetyl-D-glucosamine 6-sulfate (R07810, EC 3.2.1.52). Catalysed by hexosaminidase: AA958_00365, AA958_04735, AA958_10435, AA958_10935, AA958_11090, AA958_22005.
S-Adenosyl-L-homocysteine <=> S-Ribosyl-L-homocysteine. S-Adenosyl-L-homocysteine + H2O <=> S-Ribosyl-L-homocysteine + Adenine (R00194, EC 3.2.2.9). Catalysed by adenosylhomocysteine nucleosidase: AA958_14540.
L-Cystathionine <=> L-Cysteine. L-Cystathionine + H2O <=> L-Cysteine + Ammonia + 2-Oxobutanoate (R01001, EC 4.4.1.1). Catalysed by cystathionine gamma-lyase: AA958_15905.
N-Acetyl-D-mannosamine 6-phosphate <=> N-Acetylneuraminate 9-phosphate. N-Acetylneuraminate 9-phosphate + Orthophosphate <=> N-Acetyl-D-mannosamine 6-phosphate + Phosphoenolpyruvate + H2O (R04435, EC 2.5.1.56). Catalysed by N-acetylneuraminate synthase: AA958_21930.
D-Glyceraldehyde 3-phosphate <=> (5-Formylfuran-3-yl)methyl phosphate. (5-Formylfuran-3-yl)methyl phosphate + Orthophosphate + 2 H2O <=> 2 D-Glyceraldehyde 3-phosphate (R10935, EC 4.2.3.153). Catalysed by (5-formylfuran-3-yl)methyl phosphate synthase: AA958_00285.
L-Tyrosine <=> Tyramine. L-Tyrosine <=> Tyramine + CO2 (R00736, EC 4.1.1.28). Catalysed by aromatic-L-amino-acid/L-tryptophan decarboxylase: AA958_04320, AA958_07535.
Very-long-chain acyl-CoA <=> Very-long-chain alpha-carboxyacyl-CoA. ATP + Very-long-chain acyl-CoA + HCO3- <=> ADP + Orthophosphate + Very-long-chain alpha-carboxyacyl-CoA (R13256, EC 6.4.1.-). Catalysed by acetyl-CoA/propionyl-CoA/long-chain acyl-CoA carboxylase, biotin carboxylase, biotin carboxyl carrier protein: AA958_22205; propionyl-CoA/long-chain acyl-CoA carboxylase carboxyl transferase subunit: AA958_22225; acyl-CoA carboxylase epsilon subunit: AA958_22220.
Trehalose monomycolate <=> Trehalose dimycolate. 2 Trehalose monomycolate <=> alpha,alpha-Trehalose + Trehalose dimycolate (R13277, EC 2.3.1.122). Catalysed by diacylglycerol O-acyltransferase / trehalose O-mycolyltransferase / mycolyltransferase Ag85: AA958_27565.
Trehalose monomycolate <=> mAGP. Trehalose monomycolate + AGP <=> alpha,alpha-Trehalose + mAGP (R13278, EC 2.3.1.-). Catalysed by diacylglycerol O-acyltransferase / trehalose O-mycolyltransferase / mycolyltransferase Ag85: AA958_27565.
Trehalose monomycolate + D-Glucose <=> Glucose monomycolate. Trehalose monomycolate + D-Glucose <=> alpha,alpha-Trehalose + Glucose monomycolate (R13280, EC 2.3.1.-). Catalysed by diacylglycerol O-acyltransferase / trehalose O-mycolyltransferase / mycolyltransferase Ag85: AA958_27565.
(2R)-3-Sulfolactate <=> 3-Sulfopyruvate. (2R)-3-Sulfolactate + NAD+ <=> 3-Sulfopyruvate + NADH + H+ (R07136, EC 1.1.1.37). Catalysed by malate dehydrogenase: AA958_21755.
D-Mannonate <=> 2-Dehydro-3-deoxy-D-gluconate. D-Mannonate <=> 2-Dehydro-3-deoxy-D-gluconate + H2O (R05606, EC 4.2.1.8). Catalysed by mannonate dehydratase: AA958_14220.
3-Oxopropanoate <=> Acetyl-CoA. 3-Oxopropanoate + CoA + NAD+ <=> Acetyl-CoA + CO2 + NADH + H+ (R00705, EC 1.2.1.18, 1.2.1.27). Catalysed by malonate-semialdehyde dehydrogenase (acetylating) / methylmalonate-semialdehyde dehydrogenase: AA958_10190, AA958_13325.
3-Oxopropanoate <=> Acetyl-CoA. 3-Oxopropanoate + CoA + NADP+ <=> Acetyl-CoA + CO2 + NADPH + H+ (R00706, EC 1.2.1.18). Catalysed by malonate-semialdehyde dehydrogenase (acetylating) / methylmalonate-semialdehyde dehydrogenase: AA958_10190, AA958_13325.
(S)-DNPA <=> 6-Deoxydihydrokalafungin (R06695). Catalysed by enoyl reductase: AA958_21095.
Cyclohexane-1-carboxylate <=> Cyclohexane-1-carbonyl-CoA. Cyclohexane-1-carboxylate + CoA + ATP <=> Cyclohexane-1-carbonyl-CoA + AMP + Diphosphate (R05620, EC 6.2.1.-). Catalysed by cyclohexanecarboxylate-CoA ligase: AA958_24700.
(GalNAc)2 (GlcA)1 (S)1 <=> DWA-2. G13043 + H2O <=> DWA-2 + N-Acetylgalactosamine (R07824, EC 3.2.1.35). Catalysed by hyaluronoglucosaminidase: AA958_09820, AA958_28465.
L-Serine <=> Pyruvate. L-Serine <=> Pyruvate + Ammonia (R00220, EC 4.3.1.17, 4.3.1.19). Catalysed by L-serine dehydratase: AA958_25370; threonine dehydratase: AA958_00905, AA958_17295, AA958_22360, AA958_26855.
3-Aminopropanal <=> beta-Alanine. 3-Aminopropanal + NAD+ + H2O <=> beta-Alanine + NADH + H+ (R00904, EC 1.2.1.3). Catalysed by aldehyde dehydrogenase (NAD+): AA958_04595, AA958_13815, AA958_22140.
L-Aspartate <=> (2S)-2-Nitrobutanedioate. L-Aspartate + 3 NADPH + 3 H+ + 3 Oxygen <=> (2S)-2-Nitrobutanedioate + 3 NADP+ + 4 H2O (R12907, EC 1.14.13.248). Catalysed by L-aspartate N-monooxygenase (nitrosuccinate-forming): AA958_10040.
(2S)-2-Nitrobutanedioate <=> Nitrite. (2S)-2-Nitrobutanedioate <=> Fumarate + Nitrite (R12947, EC 4.3.99.5). Catalysed by nitrosuccinate lyase: AA958_10045.
8-Amino-7-(carboxyamino)nonanoate <=> Dethiobiotin. 8-Amino-7-(carboxyamino)nonanoate + ATP <=> Dethiobiotin + ADP + Orthophosphate (R12934, EC 6.3.3.3). Catalysed by dethiobiotin synthetase: AA958_00940.
UDP-N-acetyl-alpha-D-glucosamine <=> UDP-N-acetyl-2-amino-2-deoxy-D-glucuronate. UDP-N-acetyl-alpha-D-glucosamine + 2 NAD+ + H2O <=> UDP-N-acetyl-2-amino-2-deoxy-D-glucuronate + 2 NADH + 2 H+ (R00421, EC 1.1.1.136). Catalysed by UDP-N-acetyl-D-glucosamine dehydrogenase: AA958_08030, AA958_08870, AA958_21535.
Decaprenol phosphate + UDP-N-acetyl-D-glucosamine <=> GlcNAc-pyrophosphoryldecaprenol. UDP-N-acetyl-D-glucosamine + Decaprenol phosphate <=> UMP + GlcNAc-pyrophosphoryldecaprenol (R12075, EC 2.7.8.35). Catalysed by UDP-GlcNAc:undecaprenyl-phosphate/decaprenyl-phosphate GlcNAc-1-phosphate transferase: AA958_24835.
1D-myo-Inositol 3-phosphate <=> myo-Inositol. 1D-myo-Inositol 3-phosphate + H2O <=> myo-Inositol + Orthophosphate (R01187, EC 3.1.3.25). Catalysed by myo-inositol-1(or 4)-monophosphatase: AA958_26930.
5-Hydroxy-L-tryptophan <=> Serotonin. 5-Hydroxy-L-tryptophan <=> Serotonin + CO2 (R02701, EC 4.1.1.28). Catalysed by aromatic-L-amino-acid/L-tryptophan decarboxylase: AA958_04320, AA958_07535.
3,4-Dihydroxy-L-phenylalanine <=> Dopamine. 3,4-Dihydroxy-L-phenylalanine <=> Dopamine + CO2 (R02080, EC 4.1.1.28). Catalysed by aromatic-L-amino-acid/L-tryptophan decarboxylase: AA958_04320, AA958_07535.
2-Oxo-2,3-dihydrofuran-5-acetate <=> 3-Oxoadipate. 2-Oxo-2,3-dihydrofuran-5-acetate + H2O <=> 3-Oxoadipate (R02991, EC 3.1.1.24). Catalysed by 3-oxoadipate enol-lactonase / 4-carboxymuconolactone decarboxylase: AA958_29245.
1-Acyl-sn-glycerol 3-phosphate <=> Phosphatidate. Phosphatidate + CoA <=> 1-Acyl-sn-glycerol 3-phosphate + Acyl-CoA (R02241, EC 2.3.1.51). Catalysed by 1-acyl-sn-glycerol-3-phosphate acyltransferase: AA958_00835, AA958_02835, AA958_03540, AA958_04900, AA958_06705.
1,2-Diacyl-sn-glycerol <=> Triacylglycerol. Triacylglycerol + CoA <=> 1,2-Diacyl-sn-glycerol + Acyl-CoA (R02251, EC 2.3.1.20). Catalysed by diacylglycerol O-acyltransferase / trehalose O-mycolyltransferase / mycolyltransferase Ag85: AA958_27565.
2-Hydroxy-5-methyl-1-naphthoate <=> 2,7-Dihydroxy-5-methyl-1-naphthoate. 2-Hydroxy-5-methyl-1-naphthoate + 2 Reduced ferredoxin + 2 H+ + Oxygen <=> 2,7-Dihydroxy-5-methyl-1-naphthoate + 2 Oxidized ferredoxin + H2O (R10796, EC 1.14.15.31). Catalysed by 2-hydroxy-5-methyl-1-naphthoate 7-hydroxylase: AA958_20030.
cis-4-Hydroxy-D-proline <=> 1-Pyrroline-4-hydroxy-2-carboxylate. cis-4-Hydroxy-D-proline + Acceptor <=> 1-Pyrroline-4-hydroxy-2-carboxylate + Reduced acceptor (R11428, EC 1.5.99.-). Catalysed by D-hydroxyproline dehydrogenase subunit beta: AA958_27455; D-hydroxyproline dehydrogenase subunit alpha: AA958_27445.
1-Pyrroline-4-hydroxy-2-carboxylate <=> 2,5-Dioxopentanoate. 1-Pyrroline-4-hydroxy-2-carboxylate + H2O <=> 2,5-Dioxopentanoate + Ammonia (R02280, EC 3.5.4.22). Catalysed by 1-pyrroline-4-hydroxy-2-carboxylate deaminase: AA958_27300.
2,5-Dioxopentanoate <=> 2-Oxoglutarate. 2,5-Dioxopentanoate + NADP+ + H2O <=> 2-Oxoglutarate + NADPH + H+ (R00264, EC 1.2.1.3). Catalysed by aldehyde dehydrogenase (NAD+): AA958_04595, AA958_13815, AA958_22140.
delta-Carotene <=> alpha-Carotene (R06962, EC 5.5.1.19). Catalysed by lycopene beta-cyclase: AA958_24625.
1,6-Anhydro-N-acetyl-beta-muramate <=> N-Acetylmuramic acid 6-phosphate. ATP + 1,6-Anhydro-N-acetyl-beta-muramate + H2O <=> ADP + N-Acetylmuramic acid 6-phosphate (R12755, EC 2.7.1.170). Catalysed by anhydro-N-acetylmuramic acid kinase: AA958_02530.
Prephenate <=> 3-(4-Hydroxyphenyl)pyruvate. Prephenate + NAD+ <=> 3-(4-Hydroxyphenyl)pyruvate + CO2 + NADH + H+ (R01728, EC 1.3.1.12). Catalysed by prephenate dehydrogenase: AA958_04910, AA958_31855.
Benzyl alcohol <=> Benzaldehyde. Benzyl alcohol + NAD+ <=> Benzaldehyde + NADH + H+ (R01763, EC 1.1.1.90). Catalysed by aryl-alcohol dehydrogenase: AA958_00275.
L-Arogenate <=> L-Phenylalanine. L-Arogenate <=> L-Phenylalanine + H2O + CO2 (R00691, EC 4.2.1.51). Catalysed by prephenate dehydratase: AA958_15720.
N-Acetyl-D-mannosamine <=> N-Acetylneuraminate. N-Acetylneuraminate + Orthophosphate <=> N-Acetyl-D-mannosamine + Phosphoenolpyruvate + H2O (R01804, EC 2.5.1.56). Catalysed by N-acetylneuraminate synthase: AA958_21930.
L-Glutamate 5-semialdehyde <=> L-Glutamate. L-Glutamate 5-semialdehyde + NADP+ + H2O <=> L-Glutamate + NADPH + H+ (R13148, EC 1.2.1.88). Catalysed by 1-pyrroline-5-carboxylate dehydrogenase: AA958_25595.
O-Acetyl-L-serine + Hydrogen sulfide <=> L-Cysteine. O-Acetyl-L-serine + Hydrogen sulfide <=> L-Cysteine + Acetate (R00897, EC 2.5.1.47). Catalysed by cysteine synthase: AA958_01830.
L-Ornithine <=> Putrescine. L-Ornithine <=> Putrescine + CO2 (R00670, EC 4.1.1.17). Catalysed by ornithine decarboxylase: AA958_31195.
Betaine aldehyde <=> Betaine. Betaine aldehyde + NAD+ + H2O <=> Betaine + NADH + 2 H+ (R02565, EC 1.2.1.8). Catalysed by betaine-aldehyde dehydrogenase: AA958_26105, AA958_26115.
Betaine aldehyde <=> Betaine. Betaine aldehyde + NADP+ + H2O <=> Betaine + NADPH + 2 H+ (R02566, EC 1.2.1.8). Catalysed by betaine-aldehyde dehydrogenase: AA958_26105, AA958_26115.
Starch <=> D-Glucose 1-phosphate. Starch + Orthophosphate <=> Amylose + D-Glucose 1-phosphate (R02111, EC 2.4.1.1). Catalysed by 4-alpha-glucanotransferase: AA958_09810.
D-Arginine <=> 5-Guanidino-2-oxopentanoate. D-Arginine + Acceptor + H2O <=> 5-Guanidino-2-oxopentanoate + Ammonia + Reduced acceptor (R11018, EC 1.4.99.6). Catalysed by D-arginine dehydrogenase: AA958_24710.
Hexadecanoic acid <=> Palmitoyl-CoA. ATP + Hexadecanoic acid + CoA <=> AMP + Palmitoyl-CoA + Diphosphate (R01280, EC 6.2.1.3). Catalysed by long-chain-fatty-acid---CoA ligase: AA958_06755, AA958_09385, AA958_12555, AA958_20535, AA958_28795.
Ubiquinone + NADH + H+ => Ubiquinol + NAD+. Ubiquinone + NADH + H+ + 4 H+ <=> Ubiquinol + NAD+ + 4 H+ (R11945, EC 7.1.1.2). Catalysed by NADH-quinone oxidoreductase subunit A: AA958_20580, AA958_20730, AA958_30440; NADH-quinone oxidoreductase subunit B: AA958_20585, AA958_20735; NADH-quinone oxidoreductase subunit C: AA958_20590, AA958_20740; NADH-quinone oxidoreductase subunit D: AA958_18125, AA958_20595; NADH-quinone oxidoreductase subunit E: AA958_20600; NADH-quinone oxidoreductase subunit F: AA958_20605; NADH-quinone oxidoreductase subunit G: AA958_20610; NADH-quinone oxidoreductase subunit H: AA958_20615, AA958_20745, AA958_30450; NADH-quinone oxidoreductase subunit I: AA958_20620, AA958_20750; NADH-quinone oxidoreductase subunit J: AA958_20625, AA958_20755, AA958_30455; NADH-quinone oxidoreductase subunit K: AA958_20630, AA958_20760; NADH-quinone oxidoreductase subunit L: AA958_20635, AA958_20765, AA958_30465; NADH-quinone oxidoreductase subunit M: AA958_20640, AA958_20770, AA958_30470; NADH-quinone oxidoreductase subunit N: AA958_20645, AA958_20775, AA958_30475; NAD(P)H-quinone oxidoreductase subunit 4L: AA958_30460.
D-Ribose 5-phosphate <=> 5-Phospho-alpha-D-ribose 1-diphosphate. ATP + D-Ribose 5-phosphate <=> AMP + 5-Phospho-alpha-D-ribose 1-diphosphate (R01049, EC 2.7.6.1). Catalysed by ribose-phosphate pyrophosphokinase: AA958_12005.
D-Ribose 5-phosphate + D-Glyceraldehyde 3-phosphate + L-Glutamine <=> Pyridoxal phosphate. D-Ribose 5-phosphate + D-Glyceraldehyde 3-phosphate + L-Glutamine <=> Pyridoxal phosphate + L-Glutamate + 3 H2O + Orthophosphate (R10089, EC 4.3.3.6). Catalysed by pyridoxal 5'-phosphate synthase pdxS subunit: AA958_03315; pyridoxal 5'-phosphate synthase pdxT subunit: AA958_03310.
2-Oxoadipate <=> Glutaryl-CoA. 2-Oxoadipate + CoA + NAD+ <=> Glutaryl-CoA + CO2 + NADH + H+ (R01933, EC 1.2.1.-). Catalysed by dihydrolipoyl dehydrogenase: AA958_06950.
Cadaverine <=> N-Hydroxycadaverine. Cadaverine + FADH2 + Oxygen <=> N-Hydroxycadaverine + FAD + H2O (R13598, EC 1.14.13.-). Catalysed by putrescine/cadaverine/1,3-diaminopropane N-hydroxylase: AA958_06030, AA958_10365.
Malonyl-[acyl-carrier protein] + Hexadecanoyl-[acp] <=> 3-Oxostearoyl-[acp]. Hexadecanoyl-[acp] + Malonyl-[acyl-carrier protein] <=> 3-Oxostearoyl-[acp] + Acyl-carrier protein + CO2 (R07762, EC 2.3.1.179). Catalysed by 3-oxoacyl-[acyl-carrier-protein] synthase II: AA958_08190.
3-Oxostearoyl-[acp] <=> (3R)-3-Hydroxyoctadecanoyl-[acyl-carrier protein]. 3-Oxostearoyl-[acp] + NADPH + H+ <=> (3R)-3-Hydroxyoctadecanoyl-[acyl-carrier protein] + NADP+ (R07763, EC 1.1.1.100). Catalysed by 3-oxoacyl-[acyl-carrier protein] reductase: AA958_01250, AA958_05125, AA958_05205, AA958_11560, fabG, AA958_17095, AA958_27630, AA958_29310, AA958_33415.
Retinol <=> Retinal. Retinol + NAD+ <=> Retinal + NADH + H+ (R02124, EC 1.1.1.1). Catalysed by S-(hydroxymethyl)glutathione dehydrogenase / alcohol dehydrogenase: AA958_04590; alcohol dehydrogenase, propanol-preferring: AA958_32010.
CoA <=> Acyl-carrier protein. CoA + Apo-[acyl-carrier protein] <=> Adenosine 3',5'-bisphosphate + Acyl-carrier protein (R01625, EC 2.7.8.7, 2.7.8.-). Catalysed by holo-[acyl-carrier protein] synthase: AA958_21380; 4'-phosphopantetheinyl transferase: AA958_31210.
Acetoacetyl-CoA <=> Acetoacetate. ATP + Acetoacetate + CoA <=> AMP + Diphosphate + Acetoacetyl-CoA (R01357, EC 6.2.1.16). Catalysed by acetoacetyl-CoA synthetase: AA958_01600.
Acetoacetyl-CoA <=> (S)-3-Hydroxybutanoyl-CoA. (S)-3-Hydroxybutanoyl-CoA + NADP+ <=> Acetoacetyl-CoA + NADPH + H+ (R01976, EC 1.1.1.157). Catalysed by 3-hydroxybutyryl-CoA dehydrogenase: AA958_03680, AA958_12230, AA958_24930, AA958_28655.
(S)-3-Hydroxybutanoyl-CoA <=> (R)-3-Hydroxybutanoyl-CoA (R03276, EC 5.1.2.3). Catalysed by 3-hydroxyacyl-CoA dehydrogenase / enoyl-CoA hydratase / 3-hydroxybutyryl-CoA epimerase: AA958_32065.
Butanoyl-CoA <=> Crotonoyl-CoA. Butanoyl-CoA + NADP+ <=> Crotonoyl-CoA + NADPH + H+ (R09738, EC 1.3.1.86). Catalysed by crotonyl-CoA reductase: AA958_28645, AA958_29285.
3-Oxopropanoate <=> beta-Alanine. beta-Alanine + 2-Oxoglutarate <=> 3-Oxopropanoate + L-Glutamate (R00908, EC 2.6.1.19). Catalysed by 4-aminobutyrate aminotransferase: AA958_28555, AA958_34040; 4-aminobutyrate aminotransferase / (S)-3-amino-2-methylpropionate transaminase / 5-aminovalerate transaminase: AA958_26200.
Propanoyl-CoA <=> Propanoyl phosphate. Propanoyl-CoA + Orthophosphate <=> Propanoyl phosphate + CoA (R00921, EC 2.3.1.8). Catalysed by phosphate acetyltransferase: AA958_25105.
Methylmalonate <=> (R)-Methylmalonyl-CoA. Methylmalonate + CoA + ATP <=> (R)-Methylmalonyl-CoA + AMP + Diphosphate (R03383, EC 6.2.1.-). Catalysed by malonyl-CoA/methylmalonyl-CoA synthetase: AA958_04720.
Propanoyl-CoA <=> 2-Methylacetoacetyl-CoA. Propanoyl-CoA + Acetyl-CoA <=> CoA + 2-Methylacetoacetyl-CoA (R00927, EC 2.3.1.16). Catalysed by acetyl-CoA acyltransferase: AA958_06345, AA958_27835.
Propanoyl-CoA <=> Enzyme N6-(S-propyldihydrolipoyl)lysine. Propanoyl-CoA + Enzyme N6-(dihydrolipoyl)lysine <=> CoA + Enzyme N6-(S-propyldihydrolipoyl)lysine (R10998, EC 2.3.1.168). Catalysed by 2-oxoisovalerate dehydrogenase E2 component (dihydrolipoyl transacylase): AA958_16465, AA958_16530.
L-Glutamate <=> L-Glutamine. L-Glutamine + H2O <=> L-Glutamate + Ammonia (R00256, EC 3.5.1.2, 6.3.5.5). Catalysed by glutaminase: AA958_33875; carbamoyl-phosphate synthase large subunit: carB; carbamoyl-phosphate synthase small subunit: AA958_03115; phosphoribosylformylglycinamidine synthase subunit PurQ / glutaminase: AA958_18365.
L-Glutamate <=> D-Glutamate (R00260, EC 5.1.1.3). Catalysed by glutamate racemase: AA958_01800.
2-Oxoglutarate <=> L-Glutamate. 2 L-Glutamate + NADP+ <=> L-Glutamine + 2-Oxoglutarate + NADPH + H+ (R00114, EC 1.4.1.13). Catalysed by glutamate synthase (NADPH) large chain: AA958_06125; glutamate synthase (NADPH) small chain: gltD.
L-Glutamate <=> (S)-1-Pyrroline-5-carboxylate. (S)-1-Pyrroline-5-carboxylate + NAD+ + 2 H2O <=> L-Glutamate + NADH + H+ (R00707, EC 1.2.1.88). Catalysed by 1-pyrroline-5-carboxylate dehydrogenase: AA958_25595.
2-Oxoglutarate <=> L-Glutamate. L-Glutamate + NAD+ + H2O <=> 2-Oxoglutarate + Ammonia + NADH + H+ (R00243, EC 1.4.1.2). Catalysed by glutamate dehydrogenase: AA958_11240.
Glycine + 2-Oxoglutarate <=> Glyoxylate + L-Glutamate. Glycine + H2O + Oxygen <=> Glyoxylate + Ammonia + Hydrogen peroxide (R00366, EC 1.4.3.3). Catalysed by D-amino-acid oxidase: AA958_32085.
Glyoxylate <=> 2-Hydroxy-3-oxopropanoate. 2 Glyoxylate <=> 2-Hydroxy-3-oxopropanoate + CO2 (R00013, EC 4.1.1.47). Catalysed by tartronate-semialdehyde synthase: AA958_28355.
(4R)-4-Hydroxy-2-oxoglutarate <=> L-erythro-4-Hydroxyglutamate. L-erythro-4-Hydroxyglutamate + 2-Oxoglutarate <=> (4R)-4-Hydroxy-2-oxoglutarate + L-Glutamate (R05052, EC 2.6.1.1). Catalysed by aspartate aminotransferase: AA958_21005.
L-erythro-4-Hydroxyglutamate <=> L-1-Pyrroline-3-hydroxy-5-carboxylate. L-1-Pyrroline-3-hydroxy-5-carboxylate + NAD+ + 2 H2O <=> L-erythro-4-Hydroxyglutamate + NADH + H+ (R04444, EC 1.2.1.88). Catalysed by 1-pyrroline-5-carboxylate dehydrogenase: AA958_25595.
L-erythro-4-Hydroxyglutamate <=> L-1-Pyrroline-3-hydroxy-5-carboxylate. L-1-Pyrroline-3-hydroxy-5-carboxylate + NADP+ + 2 H2O <=> L-erythro-4-Hydroxyglutamate + NADPH + H+ (R04445, EC 1.2.1.88). Catalysed by 1-pyrroline-5-carboxylate dehydrogenase: AA958_25595.
L-erythro-4-Hydroxyglutamate <=> L-4-Hydroxyglutamate semialdehyde. L-erythro-4-Hydroxyglutamate + NADH + H+ <=> L-4-Hydroxyglutamate semialdehyde + NAD+ + H2O (R05051, EC 1.2.1.88). Catalysed by 1-pyrroline-5-carboxylate dehydrogenase: AA958_25595.
Glyoxylate <=> Glycolate. Glycolate + Acceptor <=> Glyoxylate + Reduced acceptor (R00476, EC 1.1.99.14). Catalysed by glycolate dehydrogenase FAD-linked subunit: AA958_10830.
Hydroxypyruvate <=> 2-Hydroxy-3-oxopropanoate (R01394, EC 5.3.1.22). Catalysed by hydroxypyruvate isomerase: AA958_28365.
Glycine <=> L-Threonine. L-Threonine <=> Glycine + Acetaldehyde (R00751, EC 4.1.2.48). Catalysed by threonine aldolase: AA958_02040.
(S)-Lactate <=> Acetate. (S)-Lactate + Oxygen <=> Acetate + CO2 + H2O (R00319, EC 1.13.12.4). Catalysed by lactate 2-monooxygenase: AA958_28090.
Acetate <=> Acetyl adenylate. ATP + Acetate <=> Diphosphate + Acetyl adenylate (R00316, EC 6.2.1.1). Catalysed by acetyl-CoA synthetase: AA958_14395, AA958_28320.
Acetyl adenylate <=> Acetyl-CoA. Acetyl adenylate + CoA <=> AMP + Acetyl-CoA (R00236, EC 6.2.1.1). Catalysed by acetyl-CoA synthetase: AA958_14395, AA958_28320.
Acetaldehyde <=> Acetate. Acetaldehyde + NAD+ + H2O <=> Acetate + NADH + H+ (R00710, EC 1.2.1.3). Catalysed by aldehyde dehydrogenase (NAD+): AA958_04595, AA958_13815, AA958_22140.
(S)-Lactate <=> (R)-Lactate (R01450, EC 5.1.2.1). Catalysed by lactate racemase: AA958_29850.
Acetyl phosphate <=> Acetate. Acetyl phosphate + H2O <=> Acetate + Orthophosphate (R00317, EC 3.6.1.7). Catalysed by acylphosphatase: AA958_25860.
Pyruvate <=> (R)-Lactate. (R)-Lactate + Acceptor <=> Pyruvate + Reduced acceptor (R00297, EC 1.1.99.6). Catalysed by D-lactate dehydrogenase: AA958_02315.
Pyruvate <=> (R)-Lactate. (R)-Lactate + NAD+ <=> Pyruvate + NADH + H+ (R00704, EC 1.1.1.28). Catalysed by D-lactate dehydrogenase: AA958_17715.
Pyruvate <=> L-Cysteine. L-Cysteine + H2O <=> Hydrogen sulfide + Pyruvate + Ammonia (R00782, EC 4.4.1.1, 4.4.1.13). Catalysed by cystathionine gamma-lyase: AA958_15905; cysteine-S-conjugate beta-lyase: AA958_04565.
L-Cystine <=> Thiocysteine. L-Cystine + H2O <=> Pyruvate + Ammonia + Thiocysteine (R02408, EC 4.4.1.1, 4.4.1.13). Catalysed by cystathionine gamma-lyase: AA958_15905; cysteine-S-conjugate beta-lyase: AA958_04565.
L-Cysteate <=> 3-Sulfopyruvate. L-Cysteate + 2-Oxoglutarate <=> 3-Sulfopyruvate + L-Glutamate (R02433, EC 2.6.1.1). Catalysed by aspartate aminotransferase: AA958_21005.
D-Alanine <=> D-Alanyl-D-alanine. ATP + 2 D-Alanine <=> ADP + Orthophosphate + D-Alanyl-D-alanine (R01150, EC 6.3.2.4). Catalysed by D-alanine-D-alanine ligase: AA958_12290, AA958_25770.
Pyruvate <=> Mercaptopyruvate. Mercaptopyruvate + Thioredoxin <=> Hydrogen sulfide + Pyruvate + Thioredoxin disulfide (R03105, EC 2.8.1.2). Catalysed by thiosulfate/3-mercaptopyruvate sulfurtransferase: AA958_13640, AA958_26905.
Pyruvate <=> Acetate. Pyruvate + Ubiquinone + H2O <=> Acetate + Ubiquinol + CO2 (R03145, EC 1.2.5.1). Catalysed by pyruvate dehydrogenase (quinone): AA958_04450, AA958_32840.
3-Sulfinylpyruvate <=> 3-Sulfino-L-alanine. 3-Sulfino-L-alanine + 2-Oxoglutarate <=> 3-Sulfinylpyruvate + L-Glutamate (R02619, EC 2.6.1.1). Catalysed by aspartate aminotransferase: AA958_21005.
L-Cysteine + [Enzyme]-cysteine <=> [Enzyme]-S-sulfanylcysteine. [Enzyme]-cysteine + L-Cysteine <=> [Enzyme]-S-sulfanylcysteine + L-Alanine (R07460, EC 2.8.1.7). Catalysed by cysteine desulfurase: AA958_06865, AA958_18735, AA958_25440.
3-Sulfino-L-alanine <=> Hypotaurine. 3-Sulfino-L-alanine <=> Hypotaurine + CO2 (R02466, EC 4.1.1.15). Catalysed by glutamate decarboxylase: AA958_15575.
Taurine <=> L-Cysteate. L-Cysteate <=> Taurine + CO2 (R01682, EC 4.1.1.15). Catalysed by glutamate decarboxylase: AA958_15575.
Mercaptopyruvate <=> L-Cysteine. L-Cysteine + 2-Oxoglutarate <=> Mercaptopyruvate + Glutamate (R00896, EC 2.6.1.1). Catalysed by aspartate aminotransferase: AA958_21005.
Phosphoenolpyruvate <=> Pyruvate. Nucleoside triphosphate + Pyruvate <=> NDP + Phosphoenolpyruvate (R02320, EC 2.7.1.40). Catalysed by pyruvate kinase: AA958_06020, AA958_25095.
Phosphoenolpyruvate <=> Enolpyruvoyl-2-diphospho-5'-guanosine. Phosphoenolpyruvate + GTP <=> Enolpyruvoyl-2-diphospho-5'-guanosine + Diphosphate (R12646, EC 2.7.7.105). Catalysed by 2-phospho-L-lactate/phosphoenolpyruvate guanylyltransferase: AA958_25755.
Enolpyruvoyl-2-diphospho-5'-guanosine <=> Dehydro coenzyme F420-0. Enolpyruvoyl-2-diphospho-5'-guanosine + 7,8-Didemethyl-8-hydroxy-5-deazariboflavin <=> GMP + Dehydro coenzyme F420-0 (R12648, EC 2.7.8.28). Catalysed by LPPG:FO 2-phospho-L-lactate transferase: AA958_11400.
Dehydro coenzyme F420-0 <=> Coenzyme F420-0. Coenzyme F420-0 + FMN <=> Dehydro coenzyme F420-0 + Reduced FMN (R12720, EC 1.3.8.17). Catalysed by dehydro coenzyme F420 reductase / coenzyme F420-0:L-glutamate ligase / coenzyme F420-1:gamma-L-glutamate ligase: AA958_11405.
Oxaloacetate <=> L-Aspartate. L-Aspartate + H2O + Oxygen <=> Oxaloacetate + Ammonia + Hydrogen peroxide (R00357, EC 1.4.3.16). Catalysed by L-aspartate oxidase: AA958_18225.
2-Oxoglutarate <=> Succinyl-CoA. 2-Oxoglutarate + CoA + NAD+ <=> Succinyl-CoA + CO2 + NADH + H+ (R08549, EC 1.2.1.105). Catalysed by dihydrolipoyl dehydrogenase: AA958_06950; multifunctional 2-oxoglutarate metabolism enzyme: kgd.
D-Glutamate <=> D-Glutamine. D-Glutamine + H2O <=> D-Glutamate + Ammonia (R01579, EC 3.5.1.2). Catalysed by glutaminase: AA958_33875; phosphoribosylformylglycinamidine synthase subunit PurQ / glutaminase: AA958_18365.
trans,trans-Farnesyl diphosphate <=> (1E,4S,5E,7R)-Germacra-1(10),5-dien-11-ol. trans,trans-Farnesyl diphosphate + H2O <=> (1E,4S,5E,7R)-Germacra-1(10),5-dien-11-ol + Diphosphate (R07647, EC 4.2.3.22). Catalysed by germacradienol/geosmin synthase: AA958_01915.
5'-Methylthioadenosine <=> 5'-S-Methyl-5'-thioinosine. 5'-Methylthioadenosine + H2O <=> 5'-S-Methyl-5'-thioinosine + Ammonia (R09660, EC 3.5.4.31). Catalysed by 5-methylthioadenosine/S-adenosylhomocysteine deaminase: AA958_33625.
Succinate semialdehyde <=> 2,4-Dihydroxyhept-2-enedioate. Succinate semialdehyde + Pyruvate <=> 2,4-Dihydroxyhept-2-enedioate (R01647, EC 4.1.2.52). Catalysed by 4-hydroxy-2-oxoheptanedioate aldolase: AA958_17020.
2-Methylpropanoyl-CoA <=> 2-Methylprop-2-enoyl-CoA. 2-Methylpropanoyl-CoA + Acceptor <=> 2-Methylprop-2-enoyl-CoA + Reduced acceptor (R02661, EC 1.3.8.5, 1.3.8.7). Catalysed by acyl-CoA dehydrogenase: AA958_04530, AA958_27725, AA958_29420; short-chain 2-methylacyl-CoA dehydrogenase: AA958_10345.
2-Methylprop-2-enoyl-CoA <=> (S)-3-Hydroxyisobutyryl-CoA. 2-Methylprop-2-enoyl-CoA + H2O <=> (S)-3-Hydroxyisobutyryl-CoA (R04224, EC 4.2.1.17). Catalysed by enoyl-CoA hydratase: AA958_25260; 3-hydroxyacyl-CoA dehydrogenase / enoyl-CoA hydratase / 3-hydroxybutyryl-CoA epimerase: AA958_32065.
(S)-3-Hydroxyisobutyrate <=> (S)-Methylmalonate semialdehyde. (S)-3-Hydroxyisobutyrate + NAD+ <=> (S)-Methylmalonate semialdehyde + NADH + H+ (R05066, EC 1.1.1.31). Catalysed by 3-hydroxyisobutyrate dehydrogenase: AA958_33635.
(S)-Methylmalonate semialdehyde <=> Propanoyl-CoA. (S)-Methylmalonate semialdehyde + CoA + NAD+ <=> Propanoyl-CoA + CO2 + NADH + H+ (R00935, EC 1.2.1.27). Catalysed by malonate-semialdehyde dehydrogenase (acetylating) / methylmalonate-semialdehyde dehydrogenase: AA958_10190, AA958_13325.
(S)-Methylmalonate semialdehyde <=> Methylmalonate. (S)-Methylmalonate semialdehyde + NAD+ + H2O <=> Methylmalonate + NADH + H+ (R03869, EC 1.2.1.3). Catalysed by aldehyde dehydrogenase (NAD+): AA958_04595, AA958_13815, AA958_22140.
(S)-Methylmalonate semialdehyde <=> L-3-Aminoisobutanoate. L-3-Aminoisobutanoate + 2-Oxoglutarate <=> (S)-Methylmalonate semialdehyde + L-Glutamate (R04188, EC 2.6.1.22). Catalysed by 4-aminobutyrate aminotransferase / (S)-3-amino-2-methylpropionate transaminase / 5-aminovalerate transaminase: AA958_26200.

This pathway is Metabolic pathways - Streptomyces sp. CNQ-509.
KEGG pathway strc01100
